One subsystem of FNEB6-bin-6_model_KBase_model (celawson87/reverseEcology), a genome-scale metabolic model of an organism or community that the file does not name: 3 reactions and 11 genes.
The model file names no subsystems; reactions are grouped by the subsystem or pathway that their identifiers have in BiGG, VMH, KEGG or MetaCyc, so a group may be only a fragment of its pathway.

1. trans-3-Chloro-2-propene-1-ol:NAD+ oxidoreductase, EC 1.1.1.1
   NAD + trans-3-Chloro-2-propene-1-ol ⇌ NADH + H+ + 3-Chloroallyl aldehyde  (cytosol_0)
   Genes: FNEB6-bin-6.genome.CDS.8779 or FNEB6-bin-6.genome.CDS.7645 or FNEB6-bin-6.genome.CDS.6754 or FNEB6-bin-6.genome.CDS.8536 or FNEB6-bin-6.genome.CDS.7951 or FNEB6-bin-6.genome.CDS.5260

2. cis-3-Chloro-2-propene-1-ol:NAD+ oxidoreductase, EC 1.1.1.1
   NAD + cis-3-Chloro-2-propene-1-ol ⇌ NADH + H+ + cis-3-Chloroallyl aldehyde  (cytosol_0)
   Genes: FNEB6-bin-6.genome.CDS.7645 or FNEB6-bin-6.genome.CDS.6754 or FNEB6-bin-6.genome.CDS.7951 or FNEB6-bin-6.genome.CDS.8536 or FNEB6-bin-6.genome.CDS.5260 or FNEB6-bin-6.genome.CDS.8779

3. dichloromethane chloride lyase adding H2O chloride hydrolysing formaldehyde forming, EC 4.5.1.3
   H2O + Dichloromethane ⇌ Formaldehyde + 2 H+ + 2 Cl-  (cytosol_0)
   Genes: FNEB6-bin-6.genome.CDS.7120 or FNEB6-bin-6.genome.CDS.8441 or FNEB6-bin-6.genome.CDS.8638 or FNEB6-bin-6.genome.CDS.6578 or FNEB6-bin-6.genome.CDS.8291

Subsystem: Chloroalkane and chloroalkene degradation